Others in Escherichia coli O157 H7 EDL933
Subsystem of AGORA2 Escherichia coli O157 H7 EDL933, a genome-scale metabolic model of Escherichia coli O157 H7 EDL933, version 2.01. It holds 6 reactions and 8 genes.

1. Carnityl-CoA dehydratse (CRNCDH), EC 4.2.1.149
   L-Carnitinyl-CoA ⇌ crotonobetainyl-CoA + Water  (cytosol)
   Genes: WP_001303785.1 or Z_RS00205
   MetaNetX MNXR20191

2. 2,3-dihydroxybenzoate adenylate synthase (DHBS), EC 2.7.7.58
   2,3-Dihydroxybenzoate + ATP + proton → (2,3-Dihydroxybenzoyl)adenylate + Diphosphate  (cytosol)
   Genes: Z_RS03235
   MetaNetX MNXR1543

3. Protein arginine iminohydrolase (PARGIH)
   L-Arginyl-Protein + Water + proton ⇌ Ammonium + Protein L-citrulline  (cytosol)
   Genes: Z_RS02885

4. NADPH protein-disulfide oxidoreductase (PRODTHLOX)
   Nicotinamide adenine dinucleotide phosphate + Protein dithiol ⇌ proton + Nicotinamide adenine dinucleotide phosphate - reduced + Protein disulfide  (cytosol)
   Genes: Z_RS26875
   MetaNetX MNXR7442

5. triphosphoribosyl-dephospho-CoA synthase (TPRDPCOAS)
   ATP + Dephospho-CoA + proton ⇌ Adenine + 2-(5-triphosphoribosyl)-3-dephospho-CoA  (cytosol)
   Genes: Z_RS17705 or WP_001295473.1

6. Peptide-methionine thioredoxin-disulfide S-oxidoreductase (TRDOXOX)
   Water + Peptide-L-methionine + Oxidized thioredoxin ⇌ Peptide-L-methionine (R)-S-oxide + Reduced thioredoxin  (cytosol)
   Genes: Z_RS13230
   MetaNetX MNXR85179